One subsystem of p_simiae_model_glucose_min (gestrellaa/p_simiae_modeling), a genome-scale metabolic model of an organism or community that the file does not name: 23 reactions and 27 genes.
The model file names no subsystems; reactions are grouped by the subsystem or pathway that their identifiers have in BiGG, VMH, KEGG or MetaCyc, so a group may be only a fragment of its pathway.

- ATP + Shikimate -> ADP + H+ + 3-phosphoshikimate in the cytosol. ATP:shikimate 3-phosphotransferase (EC 2.7.1.71), encoded by gene-AC1VVY_RS02885. Rhea 13124; KEGG R02412; MetaNetX MNXR104379.
- Phosphoenolpyruvate + 3-phosphoshikimate <-> Phosphate + 5-O--1-Carboxyvinyl-3-phosphoshikimate in the cytosol. Phosphoenolpyruvate:3-phosphoshikimate 5-O-(1-carboxyvinyl)-transferase (EC 2.5.1.19), encoded by gene-AC1VVY_RS09010 or (gene-AC1VVY_RS13820 and gene-AC1VVY_RS09010). Rhea 21259; KEGG R03460; MetaNetX MNXR103226.
- 5-O--1-Carboxyvinyl-3-phosphoshikimate -> Phosphate + Chorismate in the cytosol. 5-O-(1-Carboxyvinyl)-3-phosphoshikimate phosphate-lyase (chorismate-forming) (EC 4.2.3.5), encoded by gene-AC1VVY_RS20255. Rhea 21021, 21023; KEGG R01714; MetaNetX MNXR96709.
- L-Glutamine + Chorismate -> Pyruvate + L-Glutamate + H+ + Anthranilate in the cytosol. Chorismate pyruvate-lyase (amino-accepting) (EC 4.1.3.27), encoded by gene-AC1VVY_RS26735 and gene-AC1VVY_RS26740. Rhea 21735; KEGG R00986; MetaNetX MNXR95843.
- Anthranilate + PRPP -> PPi + H+ + N-5-phosphoribosyl-anthranilate in the cytosol. N-(5-Phospho-D-ribosyl)anthranilate:pyrophosphate phosphoribosyl-transferase (EC 2.4.2.18), encoded by gene-AC1VVY_RS26730. Rhea 11771; KEGG R01073; MetaNetX MNXR95842.
- N-5-phosphoribosyl-anthranilate <-> 1-(2-carboxyphenylamino)-1-deoxyribulose 5-phosphate in the cytosol. N-(5-Phospho-beta-D-ribosyl)anthranilate ketol-isomerase (EC 5.3.1.24), encoded by gene-AC1VVY_RS19520. Rhea 21543, 21541; KEGG R03509; MetaNetX MNXR103156.
- H+ + 1-(2-carboxyphenylamino)-1-deoxyribulose 5-phosphate -> H2O + CO2 + Indoleglycerol phosphate in the cytosol. 1-(2-Carboxyphenylamino)-1-deoxy-D-ribulose-5-phosphate carboxy-lyase(cyclizing) (EC 4.1.1.48), encoded by gene-AC1VVY_RS26725. Rhea 23477, 23479; KEGG R03508; MetaNetX MNXR100814.
- Indoleglycerol phosphate <-> Glyceraldehyde3-phosphate + indol in the cytosol. (1S,2R)-1-C-(indol-3-yl)glycerol 3-phosphate D-glyceraldehyde-3-phosphate-lyase (EC 4.2.1.20, 4.1.2.8), encoded by gene-AC1VVY_RS01070 and gene-AC1VVY_RS01065. Rhea 14084; KEGG R02340; MetaNetX MNXR99889.
- L-Serine + indol -> H2O + L-Tryptophan in the cytosol. L-serine hydro-lyase (adding indole; L-tryptophan-forming) (EC 4.2.1.122, 4.2.1.20), encoded by gene-AC1VVY_RS01070 and gene-AC1VVY_RS01065. Rhea 26437, 26435; KEGG R00674; MetaNetX MNXR104946.
- Chorismate -> Prephenate in the cytosol. Chorismate pyruvatemutase (EC 5.4.99.5), encoded by (gene-AC1VVY_RS08250 and gene-AC1VVY_RS09000) or gene-AC1VVY_RS02545 or gene-AC1VVY_RS09000. Rhea 13900; KEGG R01715; MetaNetX MNXR96708.
- NAD + Prephenate -> NADH + CO2 + p-hydroxyphenylpyruvate in the cytosol. Prephenate:NAD+ oxidoreductase(decarboxylating) (EC 1.3.1.12), encoded by gene-AC1VVY_RS09010 or (gene-AC1VVY_RS13820 and gene-AC1VVY_RS09010). Rhea 13872, 13870; KEGG R01728; MetaNetX MNXR103121.
- NADP + Prephenate -> NADPH + CO2 + p-hydroxyphenylpyruvate in the cytosol. Prephenate:NADP+ oxidoreductase(decarboxylating) (EC 1.3.1.13), encoded by gene-AC1VVY_RS09010. Rhea 21643; KEGG R01730; MetaNetX MNXR103122.
- H+ + Prephenate -> H2O + CO2 + Phenylpyruvate in the cytosol. prephenate hydro-lyase (decarboxylating; phenylpyruvate-forming) (EC 4.2.1.51, 4.2.1.91), encoded by (gene-AC1VVY_RS08250 and gene-AC1VVY_RS09000) or gene-AC1VVY_RS09000. Rhea 21651; KEGG R01373; MetaNetX MNXR126086, MNXR138717.
- Oxaloacetate + Pretyrosine <-> L-Aspartate + Prephenate in the cytosol. L-arogenate:2-oxoglutarate aminotransferase (EC 2.6.1.57, 2.6.1.78), encoded by gene-AC1VVY_RS19640 or gene-AC1VVY_RS09005. Rhea 20448; KEGG R01731; MetaNetX MNXR107146.
- NH3 + Chorismate -> H2O + Pyruvate + H+ + Anthranilate in the cytosol. chorismate pyruvate-lyase (amino-accepting; anthranilate-forming) (EC 4.1.3.27), encoded by gene-AC1VVY_RS26735 and gene-AC1VVY_RS26740. KEGG R00985; MetaNetX MNXR95844.
- Pyrroloquinoline-quinone + Shikimate <-> PQQH2 + 3-Dehydroshikimate in the cytosol. Shikimate:pyrroloquinoline-quinone 3-oxidoreductase (EC 1.1.99.25, 1.1.5.8), encoded by gene-AC1VVY_RS11900. Rhea 47049; KEGG R02415; MetaNetX MNXR107490.
- NADP + Shikimate <-> NADPH + H+ + 3-Dehydroshikimate in the cytosol. Shikimate:NADP+ 3-oxidoreductase (EC 1.1.1.282, 1.1.1.25), encoded by gene-AC1VVY_RS01010 or gene-AC1VVY_RS25400 or gene-AC1VVY_RS11345 or gene-AC1VVY_RS11345 or (gene-AC1VVY_RS25400 and gene-AC1VVY_RS01010). Rhea 17740, 17739; KEGG R02413; MetaNetX MNXR104378.
- H+ + Pretyrosine -> H2O + CO2 + L-Phenylalanine in the cytosol. L-arogenate hydro-lyase (decarboxylating; L-phenylalanine-forming) (EC 4.2.1.51, 4.2.1.91), encoded by gene-AC1VVY_RS08250. Rhea 12537, 12539; KEGG R00691; MetaNetX MNXR95958.
- H2O + Phosphoenolpyruvate + D-Erythrose4-phosphate -> Phosphate + DAHP in the cytosol. Phosphoenolpyruvate:D-erythrose-4-phosphate C-(1-carboxyvinyl)transferase (phosphate hydrolysing, 2-carboxy-2-oxoethyl-forming) (EC 4.1.2.15, 2.5.1.54), encoded by gene-AC1VVY_RS09405 and gene-AC1VVY_RS09310 and gene-AC1VVY_RS11630. Rhea 14720; KEGG R01826; MetaNetX MNXR97218.
- DAHP -> Phosphate + 5-Dehydroquinate in the cytosol. 2-Dehydro-3-deoxy-D-arabino-heptonate 7-phosphate phosphate-lyase (cyclyzing) (EC 4.2.3.4), encoded by gene-AC1VVY_RS02890. Rhea 21971, 21969; KEGG R03083; MetaNetX MNXR97447.
- 5-Dehydroquinate -> H2O + 3-Dehydroshikimate in the cytosol. 3-Dehydroquinate hydro-lyase (EC 4.2.1.10), encoded by gene-AC1VVY_RS19905 and gene-AC1VVY_RS03865 and gene-AC1VVY_RS25395. Rhea 21099; KEGG R03084; MetaNetX MNXR97449.
- Pyrroloquinoline-quinone + Quinate -> 5-Dehydroquinate + PQQH2 in the cytosol. Quinate:pyrroloquinoline-quinone 3-oxidoreductase (EC 1.1.99.25, 1.1.5.8), encoded by gene-AC1VVY_RS11900. Rhea 23673, 23675; KEGG R01873; MetaNetX MNXR138731.
- NAD + Pretyrosine -> NADH + CO2 + L-Tyrosine in the cytosol. L-arogenate:NAD+ oxidoreductase (EC 1.3.1.43, 1.3.1.79), encoded by gene-AC1VVY_RS09010. Rhea 12257; KEGG R00732; MetaNetX MNXR106658.

Genes: gene-AC1VVY_RS01070, gene-AC1VVY_RS01065, gene-AC1VVY_RS02885, gene-AC1VVY_RS09010, gene-AC1VVY_RS13820, gene-AC1VVY_RS02890, gene-AC1VVY_RS26735, gene-AC1VVY_RS26740, gene-AC1VVY_RS11900, gene-AC1VVY_RS08250, gene-AC1VVY_RS09000, gene-AC1VVY_RS02545, gene-AC1VVY_RS01010, gene-AC1VVY_RS25400, gene-AC1VVY_RS11345, gene-AC1VVY_RS20255, gene-AC1VVY_RS19640, gene-AC1VVY_RS09005, gene-AC1VVY_RS19520, gene-AC1VVY_RS26730, gene-AC1VVY_RS19905, gene-AC1VVY_RS03865, gene-AC1VVY_RS25395, gene-AC1VVY_RS09405, gene-AC1VVY_RS09310, gene-AC1VVY_RS11630, gene-AC1VVY_RS26725

Subsystem: Phenylalanine, tyrosine and tryptophan biosynthesis